pyruvate fermentation to ethanol III in an organism or community that the file does not name
Subsystem of filtered-Reactions.tbl (DriesClose/Validation-PaRMMoSaHN), a genome-scale metabolic model of an organism or community that the file does not name. It holds 19 reactions and 7 genes.

1. Ethanol:NAD+ oxidoreductase, EC 1.1.1.1
   NAD + Ethanol <-> H+ + NADH + Acetaldehyde  (cytosol)
   Genes: KMAKEL_11665

2. acetaldehyde:NAD+ oxidoreductase (CoA-acetylating), EC 1.2.1.10
   NAD + CoA + Acetaldehyde <-> H+ + NADH + Acetyl-CoA  (cytosol)
   Genes: KMAKEL_11665

3. Glycerol:NAD+ oxidoreductase, EC 1.1.1.1
   NAD + Glycerol <-> H+ + NADH + D-Glyceraldehyde  (cytosol)
   Genes: KMAKEL_02950 or KMAKEL_11665 or KMAKEL_13125

4. butanal:NAD+ oxidoreductase (CoA-acylating), EC 1.2.1.57
   NAD + CoA + Butanal <-> H+ + NADH + Butyryl-CoA  (cytosol)
   Genes: KMAKEL_11665

5. Retinol:NAD+ oxidoreductase, EC 1.1.1.1
   NAD + Retinol <-> H+ + NADH + Retinal  (cytosol)
   Genes: KMAKEL_11665

6. Propane-1,3-diol:NAD+ 1-oxidoreductase, EC 1.1.1.1
   H+ + NADH + Propanal <-> NAD + Optal  (cytosol)
   Genes: KMAKEL_07150 or KMAKEL_11665 or KMAKEL_13690 or KMAKEL_18435 or KMAKEL_18440

7. Phenylethylalcohol:NAD+ oxidoreductase, EC 1.1.1.1
   NAD + 2-phenylethanol <-> H+ + NADH + alpha-Tolualdehyde  (cytosol)
   Genes: KMAKEL_11665

8. 4-Hydroxyphenylethanol:NAD+ oxidoreductase, EC 1.1.1.1
   NAD + Tyrosol <-> H+ + NADH + 4-Hydroxyphenylacetaldehyde  (cytosol)
   Genes: KMAKEL_11665

9. rxn03282, EC 1.1.1.1
   NAD + 5beta-Cholestane-3alpha,7alpha,26-triol <-> H+ + NADH + 3alpha,7alpha-Dihydroxy-5beta-cholestan-26-al  (cytosol)
   Genes: KMAKEL_11665

10. 3,4-Dihydroxyphenylethyleneglycol:NAD+ oxidoreductase, EC 1.1.1.1
   NAD + 3,4-Dihydroxyphenylethyleneglycol <-> H+ + NADH + 3,4-Dihydroxymandelaldehyde  (cytosol)
   Genes: KMAKEL_11665

11. 3-Methylbutanol:NAD(P) oxidoreductase, EC 1.1.1.1
   NAD + Isoamyl alcohol <-> H+ + NADH + 3-Methylbutanal  (cytosol)
   Genes: KMAKEL_11665

12. 1-hydroxymethylnaphthalene:NAD+ oxidoreductase, EC 1.1.1.1
   NAD + 1-Naphthalenemethanol <-> H+ + NADH + 1-Naphthaldehyde  (cytosol)
   Genes: KMAKEL_11665

13. (2-naphthyl)methanol:NAD+ oxidoreductase, EC 1.1.1.1
   NAD + (2-Naphthyl)methanol <-> H+ + NADH + 2-Naphthaldehyde  (cytosol)
   Genes: KMAKEL_11665

14. Trichloroethanol:NAD+ oxidoreductase, EC 1.1.1.1
   H+ + NADH + Chloral hydrate -> H2O + NAD + Trichloroethanol  (cytosol)
   Genes: KMAKEL_11665

15. alcophosphamide:NAD+ oxidoreductase, EC 1.1.1.1
   H+ + NADH + Aldophosphamide <-> NAD + Alcophosphamide  (cytosol)
   Genes: KMAKEL_11665

16. 2-phenyl-1,3-propanediol monocarbamate:NAD+ oxidoreductase, EC 1.1.1.1
   NAD + 2-Phenyl-1,3-propanediol monocarbamate <-> H+ + NADH + 3-Carbamoyl-2-phenylpropionaldehyde  (cytosol)
   Genes: KMAKEL_11665

17. 4-hydroxy-5-phenyltetrahydro-1,3-oxazin-2-one:NAD+ oxidoreductase, EC 1.1.1.1
   NAD + 4-Hydroxy-5-phenyltetrahydro-1,3-oxazin-2-one <-> H+ + NADH + 5-Phenyl-1,3-oxazinane-2,4-dione  (cytosol)
   Genes: KMAKEL_11665

18. trans-3-Chloro-2-propene-1-ol:NAD+ oxidoreductase, EC 1.1.1.1
   NAD + trans-3-Chloro-2-propene-1-ol <-> H+ + NADH + 3-Chloroallyl aldehyde  (cytosol)
   Genes: KMAKEL_11665

19. cis-3-Chloro-2-propene-1-ol:NAD+ oxidoreductase, EC 1.1.1.1
   NAD + cis-3-Chloro-2-propene-1-ol <-> H+ + NADH + cis-3-Chloroallyl aldehyde  (cytosol)
   Genes: KMAKEL_11665

Genes: KMAKEL_11665, KMAKEL_02950, KMAKEL_13125, KMAKEL_07150, KMAKEL_13690, KMAKEL_18435, KMAKEL_18440